One subsystem of phaeogem Thalassiosira pseudonana, a genome-scale metabolic model of Thalassiosira pseudonana: 11 reactions and 45 genes.

reaction | equation | compartment | EC | gene rule | PMID
probable alcohol dehydrogenase | ethanol + NAD+ ⇌ acetaldehyde + NADH + H+ | cytosol | - | (THAPSDRAFT_268548 and THAPSDRAFT_26523) or (THAPSDRAFT_30981) or (THAPSDRAFT_263350) or (THAPSDRAFT_24928) or (THAPSDRAFT_261172) or (THAPSDRAFT_26523) or (THAPSDRAFT_268548) or (THAPSDRAFT_1394) | -
D-lactate dehydrogenase | (R)-lactate + NAD+ ⇌ pyruvate + NADH + H+ | cytosol | - | (THAPSDRAFT_35764) or (THAPSDRAFT_33104) or (THAPSDRAFT_268453) | -
pyruvate formate-lyase | formate + acetyl-CoA ⇌ pyruvate + coenzyme A | cytosol | - | (THAPSDRAFT_38597 and THAPSDRAFT_38760 and THAPSDRAFT_36702 and THAPSDRAFT_36689) or (THAPSDRAFT_263834) or (THAPSDRAFT_263830) | -
fumarate hydratase | (S)-malate ⇌ fumarate + H2O | cytosol | - | (THAPSDRAFT_22464) or (THAPSDRAFT_24123) or (THAPSDRAFT_31993) | -
succinate dehydrogenase flavoprotein subunit | a menaquinol + fumarate ⇌ a menaquinone + succinate | cytosol | - | (THAPSDRAFT_42475) or (THAPSDRAFT_9849) or (THAPSDRAFT_32945) or (THAPSDRAFT_270145) or (THAPSDRAFT_269017) | -
IDH (ambiguous) | D-threo-isocitrate + NADP+ ⇌ 2-oxoglutarate + CO2 + NADPH | cytosol | - | (THAPSDRAFT_268875) or (THAPSDRAFT_21640) or (THAPSDRAFT_1456) | -
cytosolic malate dehydrogenase | (S)-malate + NAD+ ⇌ oxaloacetate + NADH + H+ | cytosol | - | (THAPS_41425) or (THAPS_6835) or (THAPSDRAFT_20726) or (THAPSDRAFT_19541) or (THAPSDRAFT_25953) | -
precursor of synthase | acetyl-CoA + H2O + oxaloacetate → citrate + coenzyme A + H+ | cytosol | - | THAPSDRAFT_11411 | -
phosphoenolpyruvate carboxylase | phosphoenolpyruvate + hydrogencarbonate → phosphate + oxaloacetate | cytosol | - | (THAPSDRAFT_268546 and THAPSDRAFT_34543) or (THAPSDRAFT_21725) | -
pyruvate kinase | H+ + phosphoenolpyruvate + ADP → pyruvate + ATP | cytosol | - | (THAPSDRAFT_4875) or (THAPSDRAFT_31810) or (THAPSDRAFT_40393 and THAPSDRAFT_22345) or (THAPSDRAFT_24770) or (THAPSDRAFT_264583) or (THAPSDRAFT_262963) | -
Acetyl-CoA:orthophosphate acetyltransferase | phosphate + acetyl-CoA ⇌ acetyl phosphate + coenzyme A | cytosol | - | THAPSDRAFT_5687 and THAPSDRAFT_21434 | -

Subsystem: mixed acid fermentation